CAG-269_sp904419495 (ParkinsonLab/Chicken_microbiome): 2,4,5-trichlorophenoxyacetate degradation
Organism: an organism or community that the file does not name
3 reactions and 1 gene.

1. 3-oxoadipate:NAD+ oxidoreductase (rxn02141_c0), EC 1.3.1.32
   H+ + NADH + Maleylacetate -> NAD + 3-Oxoadipate  (cytosol)
   Genes: k141_285_1453_29

2. 3-oxoadipate:NADP+ oxidoreductase (rxn02142_c0), EC 1.3.1.32
   H+ + NADPH + Maleylacetate -> NADP + 3-Oxoadipate  (cytosol)
   Genes: k141_285_1453_29

3. maleylacetate reductase (rxn16086_c0), EC 1.3.1.32
   H+ + NADH + 5-Methylmaleylacetate -> NAD + 2-Methyl-3-oxoadipate  (cytosol)
   Genes: k141_285_1453_29